One subsystem of Path2Models BMID000000141865, a genome-scale metabolic model of Hahella chejuensis (strain KCTC 2396): 8 reactions and 17 genes.
The model assigns no subsystems; reactions are grouped by the KEGG pathway of their KEGG reaction, so a group may be only a fragment of its pathway. Arrows are two-way because the pipeline did not curate directions.

1. ATP:D-glucose 6-phosphotransferase, EC 2.7.1.1, 2.7.1.2
   H(+) + beta-D-glucose 6-phosphate(2-) + ADP <-> ATP + D-glucopyranose  (intracellular)
   Genes: HCH_00434

2. 1D-myo-Inositol 3-phosphate phosphohydrolase, EC 3.1.3.25
   H2O + 1D-myo-inositol 3-phosphate(2-) <-> myo-inositol + phosphate  (intracellular)
   Genes: HCH_03301 or HCH_04465 or HCH_06096

3. myo-Inositol:NAD+ 2-oxidoreductase, EC 1.1.1.18
   H(+) + NADH(2-) + 2,4,6/3,5-pentahydroxycyclohexanone <-> myo-inositol + NAD(+)  (intracellular)
   Genes: HCH_05773

4. dTDP-6-deoxy-L-talose:NADP+ 4-oxidoreductase, EC 1.1.1.133, 1.1.1.134
   H(+) + dTDP-4-dehydro-6-deoxy-L-mannose(2-) + NADPH <-> NADP(+) + dTDP-6-deoxy-beta-L-mannose  (intracellular)
   Genes: HCH_00259 or HCH_01716 or HCH_02410 or MetaCyc_GHAL_2327_MONOMER

5. dTDP-4-dehydro-6-deoxy-D-glucose 3,5-epimerase, EC 5.1.3.13
   dTDP-4-dehydro-6-deoxy-L-mannose(2-) <-> dTDP-4-dehydro-6-deoxy-alpha-D-glucose  (intracellular)
   Genes: HCH_02409 or MetaCyc_GHAL_2326_MONOMER

6. dTDPglucose 4,6-hydro-lyase, EC 4.2.1.46
   H2O + dTDP-4-dehydro-6-deoxy-alpha-D-glucose <-> dTDP-alpha-D-glucose  (intracellular)
   Genes: HCH_02406 or MetaCyc_GHAL_2324_MONOMER

7. dTTP:alpha-D-glucose-1-phosphate thymidylyltransferase, EC 2.7.7.24, 2.7.7.33
   H(+) + diphosphate(3-) + dTDP-alpha-D-glucose <-> H(+) + dTTP(3-) + alpha-D-glucose 1-phosphate(2-)  (intracellular)
   Genes: HCH_02408 or MetaCyc_GHAL_2325_MONOMER

8. alpha-D-Glucose 1-phosphate 1,6-phosphomutase, EC 5.4.2.2, 5.4.2.5
   beta-D-glucose 6-phosphate(2-) <-> alpha-D-glucose 1-phosphate(2-)  (intracellular)
   Genes: HCH_01025 or HCH_06439

Genes: HCH_00434, HCH_03301, HCH_04465, HCH_06096, HCH_00259, HCH_01716, HCH_02410, MetaCyc_GHAL_2327_MONOMER, HCH_02409, MetaCyc_GHAL_2326_MONOMER, HCH_02406, MetaCyc_GHAL_2324_MONOMER, HCH_02408, MetaCyc_GHAL_2325_MONOMER, HCH_01025, HCH_06439, HCH_05773

Subsystem: Streptomycin biosynthesis